Glycerolipid metabolism in Shigella flexneri serotype X (strain 2002017)
Subsystem of Path2Models BMID000000142334, a genome-scale metabolic model of Shigella flexneri serotype X (strain 2002017). It holds 10 reactions and 10 genes.
The model assigns no subsystems; reactions are grouped by the KEGG pathway of their KEGG reaction, so a group may be only a fragment of its pathway. Arrows are two-way because the pipeline did not curate directions.

- H(+) + 3-phospho-D-glycerate + ADP <-> D-glycerate + ATP in the intracellular. ATP:(R)-glycerate 3-phosphotransferase (EC 2.7.1.31), encoded by SFxv_3471.
- H(+) + ADP + glycerone phosphate <-> ATP + glycerone in the intracellular. ATP:glycerone phosphotransferase (EC 2.7.1.29), encoded by SFxv_1373 or SFxv_1374.
- 3-[alpha-D-galactosyl-(1->6)-beta-D-galactosyl]-1,2-diacyl-sn-glycerol + H2O <-> D-galactopyranose + 1,2-diacyl-3-beta-D-galactosyl-sn-glycerol in the intracellular. Digalactosyl-diacylglycerol galactohydrolase (EC 3.2.1.22), encoded by SFxv_4478.
- a 1,2-diacylglycerol-3-phosphate + CoA <-> 1-acyl-sn-glycerol 3-phosphate + acyl-CoA in the intracellular. acyl-CoA:1-acyl-sn-glycerol-3-phosphate 2-O-acyltransferase (EC 2.3.1.51), encoded by SFxv_3361.
- CoA + 1-acyl-sn-glycerol 3-phosphate <-> acyl-CoA + sn-glycerol 3-phosphate(2-) in the intracellular. acyl-CoA:sn-glycerol-3-phosphate 1-O-acyltransferase (EC 2.3.1.15), encoded by SFxv_1246 or SFxv_4540.
- H(+) + sn-glycerol 3-phosphate(2-) + ADP <-> ATP + alditol in the intracellular. ATP:glycerol 3-phosphotransferase (EC 2.7.1.30), encoded by SFxv_4365.
- H2O + sn-glycerol 3-phosphate(2-) <-> alditol + phosphate in the intracellular. sn-glycerol-3-phosphate phosphohydrolase (EC 3.1.3.21), encoded by SFxv_4365.
- Diglucosyl-diacylglycerol + sn-glycerol 3-phosphate(2-) <-> Glycerophosphoglycoglycerolipid + 1,2-diacyl-sn-glycerol in the intracellular. Phosphatidylglycerol:membrane-derived-oligosaccharide-D-glucose glycerophosphotransferase (EC 2.7.8.20), encoded by SFxv_4784.
- H(+) + a 1,2-diacylglycerol-3-phosphate + ADP <-> ATP + 1,2-diacyl-sn-glycerol in the intracellular. ATP:1,2-diacylglycerol 3-phosphotransferase (EC 2.7.1.107), encoded by SFxv_4539.
- 1,2-diacyl-sn-glycerol + phosphate <-> a 1,2-diacylglycerol-3-phosphate + H2O in the intracellular. 1,2-diacyl-sn-glycerol 3-phosphate phosphohydrolase (EC 3.1.3.4, 3.1.3.81), encoded by SFxv_4539.